1496.3071.PATRIC.KEGGprot.bhi (csbl/cdifficile_diet_interactions): Synthesis and degradation of ketone bodies
Organism: an organism or community that the file does not name
3 reactions and 2 genes.
The model file names no subsystems; reactions are grouped by the subsystem or pathway that their identifiers have in BiGG, VMH, KEGG or MetaCyc, so a group may be only a fragment of its pathway.
The model names genes by KEGG entries, such as cdf:CD630_26790. These are probably homologs, not this organism's own genes.

1. 3-Hydroxybutanoate:Nad+ Oxidoreductase, Glyoxysome, EC 1.1.1.30
   (R)-3-Hydroxybutanoate + NAD <-> NADH + H+ + Acetoacetate  (cytosol)
   Genes: cdf:CD630_26790

2. Hydroxymethylglutaryl Coenzyme A Lyase, EC 4.1.3.4
   HMG-CoA -> Acetoacetate + Acetyl-CoA  (cytosol)
   Genes: cdf:CD630_07970

3. Acetyl-Coa:Acetoacetyl-Coa C-Acetyltransferase (Thioester-Hydrolysing, Carboxymethyl-Forming), EC 2.3.3.10, 4.1.3.5
   H2O + Acetyl-CoA + Acetoacetyl-CoA -> CoA + H+ + HMG-CoA  (cytosol)